A KEGG organism pathway
Organism: Muntiacus reevesi (Reeves' muntjac) (Eukaryotes > Animals > Mammals > Artiodactyla)
Genes are placed on KEGG's reference pathway by orthology. The organism may not use every step.

[Reaction sequence 1]
1) Oxaloacetate + Acetyl-CoA => Citrate. Citrate + CoA <=> Acetyl-CoA + H2O + Oxaloacetate (R00351, EC 2.3.3.1). Catalysed by citrate synthase: CS (136167331).
2) Citrate => Isocitrate. Citrate <=> cis-Aconitate + H2O (R01325, EC 4.2.1.3). Catalysed by aconitate hydratase: ACO1 (136148761), ACO2 (136174500). Then: Isocitrate <=> cis-Aconitate + H2O (R01900, EC 4.2.1.3). Catalysed by aconitate hydratase: ACO1, ACO2. Alternatively: Citrate <=> Isocitrate (R01324, EC 4.2.1.3). Catalysed by aconitate hydratase: ACO1, ACO2.
3) Isocitrate => 2-Oxoglutarate. Isocitrate + NADP+ <=> Oxalosuccinate + NADPH + H+ (R01899, EC 1.1.1.42). Catalysed by isocitrate dehydrogenase: IDH2 (136147430), IDH1 (136164956). Then: Oxalosuccinate <=> 2-Oxoglutarate + CO2 (R00268, EC 1.1.1.42). Catalysed by isocitrate dehydrogenase: IDH2, IDH1. Alternatively: Isocitrate + NADP+ <=> 2-Oxoglutarate + CO2 + NADPH + H+ (R00267, EC 1.1.1.42). Catalysed by isocitrate dehydrogenase: IDH2, IDH1. Alternatively: Isocitrate + NAD+ <=> 2-Oxoglutarate + CO2 + NADH + H+ (R00709, EC 1.1.1.41). Catalysed by isocitrate dehydrogenase (NAD+): IDH3A (136147008), IDH3G (136153460), IDH3B (136159392).

[Further reactions]
- 3-Methyl-2-oxobutanoic acid <=> L-Valine. L-Valine + 2-Oxoglutarate <=> 3-Methyl-2-oxobutanoic acid + L-Glutamate (R01214, EC 2.6.1.42). Catalysed by branched-chain amino acid aminotransferase: BCAT2 (136161521), BCAT1 (136171571).
- (S)-3-Methyl-2-oxopentanoic acid <=> L-Isoleucine. L-Isoleucine + 2-Oxoglutarate <=> (S)-3-Methyl-2-oxopentanoic acid + L-Glutamate (R02199, EC 2.6.1.42). Catalysed by branched-chain amino acid aminotransferase: BCAT2, BCAT1.
- L-Glutamate => N-Acetyl-L-glutamate. Acetyl-CoA + L-Glutamate <=> CoA + N-Acetyl-L-glutamate (R00259, EC 2.3.1.1). Catalysed by N-acetylglutamate synthase: NAGS (136149858).
- N-Acetylornithine => L-Ornithine. N-Acetylornithine + H2O <=> Acetate + L-Ornithine (R00669, EC 3.5.1.14). Catalysed by aminoacylase: ACY1 (136166775).
- 2-Oxoglutarate <=> L-Glutamate. L-Alanine + 2-Oxoglutarate <=> Pyruvate + L-Glutamate (R00258, EC 2.6.1.2). Catalysed by alanine transaminase: GPT (136144656), GPT2 (136160952).
- Links 2-Oxoglutarate + L-Phenylalanine and L-Glutamate + Phenylpyruvate. L-Phenylalanine + 2-Oxoglutarate <=> Phenylpyruvate + L-Glutamate (R00694, EC 2.6.1.1). Catalysed by aspartate aminotransferase, cytoplasmic: GOT1 (136160035), GOT1L1 (136176283); aspartate aminotransferase, mitochondrial: GOT2 (136161031).
- Links 2-Oxoglutarate + L-Tyrosine and L-Glutamate + 3-(4-Hydroxyphenyl)pyruvate. L-Tyrosine + 2-Oxoglutarate <=> 3-(4-Hydroxyphenyl)pyruvate + L-Glutamate (R00734, EC 2.6.1.1). Catalysed by aspartate aminotransferase, cytoplasmic: GOT1, GOT1L1; aspartate aminotransferase, mitochondrial: GOT2.
- 2-Oxoglutarate => Succinyl-CoA. 2-Oxoglutarate + CoA + NAD+ <=> Succinyl-CoA + CO2 + NADH + H+ (R08549, EC 1.2.1.105). Catalysed by 2-oxoglutarate dehydrogenase E1 component: OGDHL (136158182), OGDH (136171199); dihydrolipoyl dehydrogenase: 136164576, DLD (136170689); 2-oxoglutarate dehydrogenase E2 component (dihydrolipoamide succinyltransferase): DLST (136171505).
- 2-Oxoadipate => Glutaryl-CoA. 2-Oxoadipate + CoA + NAD+ <=> Glutaryl-CoA + CO2 + NADH + H+ (R01933, EC 1.2.1.-). Catalysed by dihydrolipoyl dehydrogenase: 136164576, DLD; 2-oxoglutarate dehydrogenase E2 component (dihydrolipoamide succinyltransferase): DLST; 2-oxoadipate dehydrogenase E1 component: DHTKD1 (136159140).
- 2-Oxoadipate <=> L-2-Aminoadipate. L-2-Aminoadipate + 2-Oxoglutarate <=> 2-Oxoadipate + L-Glutamate (R01939, EC 2.6.1.39). Catalysed by kynurenine/2-aminoadipate aminotransferase: 136148547.
- Pyruvate => Acetyl-CoA. Pyruvate + CoA + NAD+ <=> Acetyl-CoA + CO2 + NADH + H+ (R00209, EC 1.2.1.104). Catalysed by pyruvate dehydrogenase E1 component subunit alpha: 136153281, 136154344; pyruvate dehydrogenase E1 component subunit beta: PDHB (136166714); dihydrolipoyl dehydrogenase: 136164576, DLD; pyruvate dehydrogenase E2 component (dihydrolipoyllysine-residue acetyltransferase): DLAT (136174565).
- 3-Methyl-2-oxobutanoic acid => 2-Methylpropanoyl-CoA. 3-Methyl-2-oxobutanoic acid + CoA + NAD+ <=> 2-Methylpropanoyl-CoA + CO2 + NADH + H+ (R01210, EC 1.2.1.25). Catalysed by 2-oxoisovalerate dehydrogenase E1 component subunit alpha: BCKDHA (136161365); 2-oxoisovalerate dehydrogenase E1 component subunit beta: BCKDHB (136150654); dihydrolipoyl dehydrogenase: 136164576, DLD; 2-oxoisovalerate dehydrogenase E2 component (dihydrolipoyl transacylase): DBT (136148451).
- 2-Oxobutanoate <=> (S)-2-Aminobutanoate. (S)-2-Aminobutanoate + 2-Oxoglutarate <=> 2-Oxobutanoate + L-Glutamate (R10991, EC 2.6.1.42). Catalysed by branched-chain amino acid aminotransferase: BCAT2, BCAT1.
- 2-Oxobutanoate <=> (S)-2-Aminobutanoate. L-Alanine + 2-Oxobutanoate <=> Pyruvate + (S)-2-Aminobutanoate (R10992, EC 2.6.1.44). Catalysed by alanine-glyoxylate transaminase / (R)-3-amino-2-methylpropionate-pyruvate transaminase: AGXT2 (136146619).
- (S)-3-Methyl-2-oxopentanoic acid => (S)-2-Methylbutanoyl-CoA. (S)-3-Methyl-2-oxopentanoic acid + CoA + NAD+ <=> (S)-2-Methylbutanoyl-CoA + CO2 + NADH + H+ (R03171, EC 1.2.1.25). Catalysed by 2-oxoisovalerate dehydrogenase E1 component subunit alpha: BCKDHA; 2-oxoisovalerate dehydrogenase E1 component subunit beta: BCKDHB; dihydrolipoyl dehydrogenase: 136164576, DLD; 2-oxoisovalerate dehydrogenase E2 component (dihydrolipoyl transacylase): DBT.
- Oxaloacetate <=> L-Aspartate. L-Aspartate + 2-Oxoglutarate <=> Oxaloacetate + L-Glutamate (R00355, EC 2.6.1.1). Catalysed by aspartate aminotransferase, cytoplasmic: GOT1, GOT1L1; aspartate aminotransferase, mitochondrial: GOT2.
- 4-Methyl-2-oxopentanoate <=> L-Leucine. L-Leucine + 2-Oxoglutarate <=> 4-Methyl-2-oxopentanoate + L-Glutamate (R01090, EC 2.6.1.42). Catalysed by branched-chain amino acid aminotransferase: BCAT2, BCAT1.
- 4-Methyl-2-oxopentanoate => 3-Methylbutanoyl-CoA. 4-Methyl-2-oxopentanoate + CoA + NAD+ <=> 3-Methylbutanoyl-CoA + CO2 + NADH + H+ (R01651, EC 1.2.1.25). Catalysed by 2-oxoisovalerate dehydrogenase E1 component subunit alpha: BCKDHA; 2-oxoisovalerate dehydrogenase E1 component subunit beta: BCKDHB; dihydrolipoyl dehydrogenase: 136164576, DLD; 2-oxoisovalerate dehydrogenase E2 component (dihydrolipoyl transacylase): DBT.
- L-Alanine <=> Pyruvate. L-Alanine + Glyoxylate <=> Pyruvate + Glycine (R00369, EC 2.6.1.44). Catalysed by alanine-glyoxylate transaminase / (R)-3-amino-2-methylpropionate-pyruvate transaminase: AGXT2; alanine-glyoxylate transaminase / serine-glyoxylate transaminase / serine-pyruvate transaminase: AGXT (136165130).
- Links 2-Oxo-5-methylthiopentanoic acid and Homomethionine. 2-Oxo-5-methylthiopentanoic acid + L-Amino acid <=> Homomethionine + 2-Oxo acid (R08622, EC 2.6.1.-). Catalysed by branched-chain amino acid aminotransferase: BCAT2, BCAT1.
- Links 2-Oxo-6-methylthiohexanoic acid and Dihomomethionine. 2-Oxo-6-methylthiohexanoic acid + L-Amino acid <=> Dihomomethionine + 2-Oxo acid (R08626, EC 2.6.1.-). Catalysed by branched-chain amino acid aminotransferase: BCAT2, BCAT1.

This pathway is 2-Oxocarboxylic acid metabolism - Muntiacus reevesi (Reeves' muntjac).
KEGG pathway mree01210
Class: Pathway map

[Modules complete in this genome]
- Lysine degradation, lysine => saccharopine => acetoacetyl-CoA (M00032)
- Citrate cycle, first carbon oxidation, oxaloacetate => 2-oxoglutarate (M00010)
- Citrate cycle, second carbon oxidation, 2-oxoglutarate => oxaloacetate (M00011)
- Pyruvate oxidation, pyruvate => acetyl-CoA (M00307)
